One subsystem of KBase model GCF_000328705.1, a genome-scale metabolic model of Saccharothrix espanaensis DSM 44229: 5 reactions and 16 genes.
The model file names no subsystems; reactions are grouped by the subsystem or pathway that their identifiers have in BiGG, VMH, KEGG or MetaCyc, so a group may be only a fragment of its pathway.

reaction | equation | compartment | EC | gene rule | PMID
(S)-3-Hydroxybutanoyl-CoA:NADP+ oxidoreductase | NADP + (S)-3-Hydroxybutyryl-CoA ⇌ NADPH + H+ + Acetoacetyl-CoA | cytosol | 1.1.1.157 | BN6_RS17160 and BN6_RS16790 and BN6_RS14670 and BN6_RS35375 and BN6_RS21700 and BN6_RS03240 | -
Protocatechuate:oxygen 3,4-oxidoreductase (decyclizing) | O2 + Protocatechuate → 2 H+ + 3-Carboxy-cis,cis-muconate | cytosol | 1.13.11.3 | BN6_RS29450 or BN6_RS29455 | -
2-Carboxy-2,5-dihydro-5-oxofuran-2-acetate lyase (decyclizing) | 4-Carboxymuconolactone ⇌ H+ + 3-Carboxy-cis,cis-muconate | cytosol | 5.5.1.2 | BN6_RS17490 and BN6_RS29445 | -
4-Carboxymuconolactone carboxy-lyase | H+ + 4-Carboxymuconolactone → CO2 + 3-oxoadipate-enol-lactone | cytosol | 4.1.1.44 | BN6_RS29435 | -
4-Carboxymethylbut-3-en-4-olide enol-lactonohydrolase | H2O + 3-oxoadipate-enol-lactone → H+ + 3-Oxoadipate | cytosol | 3.1.1.24 | BN6_RS29440 and BN6_RS11265 and BN6_RS35340 and BN6_RS32425 and BN6_RS27850 | -

Subsystem: Benzoate degradation